Cardiolipin Biosynthesis CL(8:0/23:0/24:0/a-25:0) (SMP0288091)

Organism: Homo sapiens
Category: Metabolite Pathway / Metabolic

Summary
Cardiolipin (CL) is an important component of the inner mitochondrial membrane where it constitutes about 20% of the total lipid composition. It is essential for the optimal function of numerous enzymes that are involved in mitochondrial energy metabolism (Wikipedia). Cardiolipin biosynthesis occurs mainly in the mitochondria, but there also exists an alternative synthesis route for CDP-diacylglycerol that takes place in the endoplasmic reticulum. This second route may supplement this pathway. All membrane-localized enzymes are coloured dark green in the image. First, dihydroxyacetone phosphate (or glycerone phosphate) from glycolysis is used by the cytosolic enzyme glycerol-3-phosphate dehydrogenase [NAD(+)] to synthesize sn-glycerol 3-phosphate. Second, the mitochondrial outer membrane enzyme glycerol-3-phosphate acyltransferase esterifies an acyl-group to the sn-1 position of sn-glycerol 3-phosphate to form 1-acyl-sn-glycerol 3-phosphate (lysophosphatidic acid or LPA). Third, the enzyme 1-acyl-sn-glycerol-3-phosphate acyltransferase converts LPA into phosphatidic acid (PA or 1,2-diacyl-sn-glycerol 3-phosphate) by esterifying an acyl-group to the sn-2 position of the glycerol backbone. PA is then transferred to the inner mitochondrial membrane to continue cardiolipin synthesis. Fourth, magnesium-dependent phosphatidate cytidylyltransferase catalyzes the conversion of PA into CDP-diacylglycerol. Fifth, CDP-diacylglycerol--glycerol-3-phosphate 3-phosphatidyltransferase synthesizes phosphatidylglycerophosphate (PGP). Sixth, phosphatidylglycerophosphatase and protein-tyrosine phosphatase dephosphorylates PGP to form phosphatidylglycerol (PG). Last, cardiolipin synthase catalyzes the synthesis of cardiolipin by transferring a phosphatidyl group from a second CDP-diacylglycerol to PG. It requires a divalent metal cation cofactor.

Proteins
Glycerol-3-phosphate dehydrogenase [NAD(+)], cytoplasmic (GPD1, P21695); 1-Acyl-sn-glycerol-3-phosphate acyltransferase epsilon (AGPAT5, Q9NUQ2); Phosphatidate cytidylyltransferase 2 (CDS2, O95674); CDP-diacylglycerol--glycerol-3-phosphate 3-phosphatidyltransferase, mitochondrial (PGS1, Q32NB8); Phosphatidylglycerophosphatase and protein-tyrosine phosphatase 1 (PTPMT1, Q8WUK0); Cardiolipin synthase (CRLS1, Q9UJA2); Glycerol-3-phosphate acyltransferase

Genes in the diagram
GPAM

Metabolites
Coenzyme A; Cytidine monophosphate; Cytidine triphosphate; Dihydroxyacetone phosphate; Glycerol 3-phosphate; Hydrogen Ion; LysoPA(8:0/0:0); NAD; NADH; Octanoyl-CoA; PG(16:0/16:0); Phosphate; Pyrophosphate; Water

Reactions among these elements
1. Dihydroxyacetone phosphate + NADH => Glycerol 3-phosphate + NAD; enzyme: Glycerol-3-phosphate dehydrogenase [NAD(+)], cytoplasmic (GPD1)
2. Octanoyl-CoA + Glycerol 3-phosphate => Coenzyme A + LysoPA(8:0/0:0); enzyme: Glycerol-3-phosphate acyltransferase (GPAM)

References
PMID 16678169, PMID 21173190, PMID 22409430, PMID 16460752, PMID 24549054, PMID 7772607, PMID 14702039, PMID 17974005